Glycerophospholipid metabolism in Clostridioides difficile
Subsystem of 1496.897 (emmamglass/PATHGENN), a genome-scale metabolic model of Clostridioides difficile. It holds 13 reactions and 21 genes.
The model file names no subsystems; reactions are grouped by the subsystem or pathway that their identifiers have in BiGG, VMH, KEGG or MetaCyc, so a group may be only a fragment of its pathway.
Gene identifiers with a prefix, such as mana:MAMMFC1_04217, appear to be sequence matches in KEGG and can belong to other species.

reaction | equation | compartment | EC | gene rule | PMID
rxn29959_c: Glycerophosphodiester phosphodiesterase (Glycerophosphoethanolamine) | Glycerophosphoethanolamine + H2O => H+ + Glycerol-3-phosphate + Aminoethanol | cytosol | 3.1.4.2, 3.1.4.46 | mana:MAMMFC1_04217 or cdf:CD630_14020 or bcf:bcf_13095 or cdf:CD630_16660 | -
rxn06045_c: CDPdiacylglycerol:sn-glycerol-3-phosphate 3-phosphatidyltransferase | Glycerol-3-phosphate + CDP-diacylglycerol <=> CMP + Phosphatidylglycerophosphate + H+ | cytosol | 2.7.8.5 | hru:Halru_2656 or cdf:CD630_13270 | -
rxn06080_c: Phosphatidylglycerophosphate phosphohydrolase | H2O + Phosphatidylglycerophosphate <=> Phosphate + Phosphatidylglycerol | cytosol | 3.1.3.27 | pib:BBD41_25135 | -
rxn07267_c: cardiolipin synthase | 2 Phosphatidylglycerol <=> Glycerol + Cardiolipin | cytosol | 2.7.8.- | anr:Ana3638_18280 or cdf:CD630_34040 or xph:XppCFBP6546_13635 or caba:SBC2_45820 or cdc:CD196_0205 | -
rxn06081_c: Cdp-Diacylglycerol:Phosphatidylglycerol 3-Phosphatidyltransferase | CDP-diacylglycerol + Phosphatidylglycerol <=> Cardiolipin + CMP + H+ | cytosol | 2.7.8.- | cdc:CD196_0441 | -
rxn37873_c: 1.1.1.8-RXN | NAD + Glycerol-3-phosphate <=> NADH + H+ + Glycerone-phosphate | cytosol | 1.1.1.8, 1.1.1.94 | pdc:CDIF630_02884 | -
rxn31786_c: Glycerol-3-Phosphate Dehydrogenase (Nad(P)+)-(Nadp) | NADP + Glycerol-3-phosphate <=> NADPH + H+ + Glycerone-phosphate | cytosol | 1.1.1.94 | pdc:CDIF630_02884 | -
rxn00539_c: Ethanolamine Ammonia-Lyase (Acetaldehyde-Forming) | Aminoethanol => Acetaldehyde + NH3 | cytosol | 4.3.1.7 | cdf:CD630_19140 or cdc:CD196_1787 or cdf:CD630_19130 | -
rxn06086_c: Phosphatidylethanolamine phosphatidohydrolase | H2O + Phosphatidylethanolamine <=> H+ + Aminoethanol + 1,2-diacyl-sn-glycerol 3-phosphate | cytosol | 3.1.4.4 | dex:HWD60_04795 | -
rxn06043_c: CTP:phosphatidate cytidyltransferase | 1,2-diacyl-sn-glycerol 3-phosphate + CTP <=> CDP-diacylglycerol + PPi | cytosol | 2.7.7.41 | cdf:CD630_21350 | -
rxn05963_c: Phosphatidylcholine phosphatidohydrolase | Lecithin + H2O <=> H+ + Choline + 1,2-diacyl-sn-glycerol 3-phosphate | cytosol | 3.1.4.4 | dex:HWD60_04795 | -
rxn33398_c: Sn-Glycero-3-Phosphocholine Glycerophosphohydrolase | Glycerophosphocholine + H2O => Choline + H+ + Glycerol-3-phosphate | cytosol | 3.1.4.2, 3.1.4.46 | mana:MAMMFC1_04217 or cdf:CD630_14020 or bcf:bcf_13095 or cdf:CD630_16660 | -
rxn06090_c: Phsophatidyl-L-serine carboxy-lyase | ps_BS + H+ <=> Phosphatidylethanolamine + CO2 | cytosol | 4.1.1.65 | lbl:LBL_1850 or lbj:LBJ_1632 | -

Genes: anr:Ana3638_18280, cdf:CD630_34040, xph:XppCFBP6546_13635, caba:SBC2_45820, cdc:CD196_0205, cdf:CD630_19140, cdc:CD196_1787, cdf:CD630_19130, cdf:CD630_21350, hru:Halru_2656, cdf:CD630_13270, mana:MAMMFC1_04217, cdf:CD630_14020, bcf:bcf_13095, cdf:CD630_16660, pdc:CDIF630_02884, lbl:LBL_1850, lbj:LBJ_1632, cdc:CD196_0441, pib:BBD41_25135, dex:HWD60_04795